AGORA2 Helicobacter pylori Hp A 16: Pentose phosphate pathway
Organism: Helicobacter pylori Hp A 16
19 reactions and 16 genes.
Reactions are grouped by the subsystem they have in other AGORA2 strains.

- D-Arabinose <=> D-ribulose in the cytoplasm. arabinose isomerase (EC 5.3.1.3), no gene assigned.
- ATP + D-ribulose <=> ADP + proton + D-ribulose 5-phosphate(2-) in the cytoplasm. D-ribulokinase (reversible) (EC 2.7.1.16, 2.7.1.47), encoded by WP_000733544.1 or AYS11_RS00925.
- D-ribulose 5-phosphate(2-) <=> D-xylulose 5-phosphate(2-) in the cytoplasm. Ribulose 5-Phosphate 3-Epimerase (EC 5.1.3.1), encoded by AYS11_RS07265 or WP_000861415.1.
- proton + Thiamine diphosphate + D-xylulose 5-phosphate(2-) <=> alpha,beta-Dihydroxyethyl-ThDP + Glyceraldehyde 3-phosphate in the cytoplasm. D-xylulose-5-phosphate:thiamin diphosphate glycolaldehydetransferase, encoded by WP_001886253.1.
- Glyceraldehyde 3-phosphate + Sedoheptulose 7-phosphate <=> D-Erythrose 4-phosphate + D-Fructose 6-phosphate in the cytoplasm. Transaldolase (EC 2.2.1.2), encoded by 992055.3.1620_41.peg.
- Sedoheptulose 1,7-bisphosphate <=> Dihydroxyacetone phosphate + D-Erythrose 4-phosphate in the cytoplasm. Sedoheptulose 1,7-bisphosphate D-glyceraldehyde-3-phosphate-lyase (EC 4.1.2.13), encoded by AYS11_RS01260.
- D-Erythrose 4-phosphate + D-xylulose 5-phosphate(2-) <=> D-Fructose 6-phosphate + Glyceraldehyde 3-phosphate in the cytoplasm. Transketolase (EC 2.2.1.1), encoded by 992055.3.453_42.peg.
- alpha-D-Ribose 5-phosphate + D-xylulose 5-phosphate(2-) <=> Glyceraldehyde 3-phosphate + Sedoheptulose 7-phosphate in the cytoplasm. Transketolase (EC 2.2.1.1), encoded by 992055.3.453_42.peg.
- beta-D-glucose 6-phosphate + Nicotinamide adenine dinucleotide phosphate <=> 6-phospho-D-glucono-1,5-lactone + proton + Nicotinamide adenine dinucleotide phosphate - reduced in the cytoplasm. beta-D-Glucose-6-phosphateNADP+ 1-oxoreductase (EC 1.1.1.49), encoded by 992055.3.563_46.peg.
- D-Glucose 6-phosphate + Nicotinamide adenine dinucleotide phosphate <=> 6-phospho-D-glucono-1,5-lactone + proton + Nicotinamide adenine dinucleotide phosphate - reduced in the cytoplasm. Glucose 6-Phosphate Dehydrogenase (EC 1.1.1.363, 1.1.1.49), encoded by 992055.3.563_46.peg.
- 6-phospho-D-glucono-1,5-lactone + Water => 6-Phospho-D-gluconate + proton in the cytoplasm. 6-Phosphogluconolactonase (EC 3.1.1.31), encoded by 992055.3.562_31.peg.
- 6-Phospho-D-gluconate => 2-Dehydro-3-deoxy-D-gluconate 6-phosphate + Water in the cytoplasm. 6-phosphogluconate dehydratase (EC 4.2.1.12), encoded by 992055.3.564_2.peg.
- 2-Dehydro-3-deoxy-D-gluconate 6-phosphate => Glyceraldehyde 3-phosphate + Pyruvate in the cytoplasm. 2-dehydro-3-deoxy-phosphogluconate aldolase (EC 4.1.2.14), no gene assigned.
- D-glucose [periplasm] + Water [periplasm] + Ubiquinone-8 [cytoplasm] => D-gluconate [periplasm] + proton [periplasm] + Ubiquinol-8 [cytoplasm]. Glucose dehydrogenase (ubiquinone-8 as acceptor), periplasmatic, no gene assigned.
- ATP + D-gluconate => 6-Phospho-D-gluconate + ADP + proton in the cytoplasm. gluconokinase (EC 2.7.1.12), no gene assigned.
- Sedoheptulose + ATP <=> Sedoheptulose 1-phosphate + ADP + proton in the cytoplasm. ATP:Sedoheptulose 1-Phosphotransferase (EC 2.7.1.3), encoded by WP_025446389.1.
- alpha-D-Ribose 1-phosphate <=> alpha-D-Ribose 5-phosphate in the cytoplasm. Phosphopentomutase (EC 5.4.2.-, 5.4.2.2, 5.4.2.7), encoded by WP_001172158.1 or AYS11_RS06280.
- ATP + alpha-D-Ribose 5-phosphate <=> AMP + proton + 5-Phospho-alpha-D-ribose 1-diphosphate in the cytoplasm. Phosphoribosylpyrophosphate Synthetase (EC 2.7.6.1), encoded by WP_001886458.1 or AYS11_RS04380.
- 2-Deoxy-D-ribose 1-phosphate <=> 2-deoxy-D-ribose 5-phosphate(2-) in the cytoplasm. 2-Deoxy-D-Ribose 1-Phosphate 1, 5-Phosphomutase Ec:5.4.2.7, encoded by WP_001172158.1 or AYS11_RS06280.

Genes: 992055.3.564_2.peg, AYS11_RS01260, 992055.3.563_46.peg, WP_025446389.1, 992055.3.562_31.peg, WP_001172158.1, AYS11_RS06280, WP_001886458.1, AYS11_RS04380, WP_000733544.1, AYS11_RS00925, AYS11_RS07265, WP_000861415.1, 992055.3.1620_41.peg, WP_001886253.1, 992055.3.453_42.peg